Organism: Mus musculus
Category: Metabolic
Propagated by homology from PW041170

## Description
A triglyceride (TG, triacylglycerol, TAG, or triacylglyceride) is an ester derived from glycerol and three fatty acids. Triglycerides are the main constituents of body fat in humans and other animals, as well as vegetable fat. They are also present in the blood to enable the bidirectional transference of adipose fat and blood glucose from the liver, and are a major component of human skin oils (Wikipedia). De novo biosynthesis of triglycerides is also known as the phosphatidic acid pathway, and it is mainly associated with the liver and adipose tissue. All membrane-localized enzymes are coloured dark green in the image. First, dihydroxyacetone phosphate (or glycerone phosphate) from glycolysis is used by the cytosolic enzyme glycerol-3-phosphate dehydrogenase [NAD(+)] to synthesize sn-glycerol 3-phosphate. Second, the mitochondrial outer membrane enzyme glycerol-3-phosphate acyltransferase esterifies an acyl-group to the sn-1 position of sn-glycerol 3-phosphate to form 1-acyl-sn-glycerol 3-phosphate (lysophosphatidic acid or LPA). The next three steps are localized to the endoplasmic reticulum membrane. The enzyme 1-acyl-sn-glycerol-3-phosphate acyltransferase converts LPA into phosphatidic acid (1,2-diacyl-sn-glycerol 3-phosphate) by esterifying an acyl-group to the sn-2 position of the glycerol backbone. Next, magnesium-dependent phosphatidate phosphatase catalyzes the conversion of phosphatidic acid into diacylglycerol. Last, the enzyme diacylglycerol O-acyltransferase synthesizes triacylglycerol from diacylglycerol and a fatty acyl-CoA.

## Steps
1. NADH + Dihydroxyacetone phosphate + Hydrogen Ion => NAD + Glycerol 3-phosphate; enzyme: Glycerol-3-phosphate dehydrogenase [NAD(+)], cytoplasmic (Gpd1)
2. Isoeicosanoyl-CoA + Glycerol 3-phosphate => Coenzyme A + LPA(i-20:0/0:0); enzyme: Glycerol-3-phosphate acyltransferase 1, mitochondrial (Gpam)
3. Transport: LPA(i-20:0/0:0) [Mitochondrial Outer Membrane] => LPA(i-20:0/0:0) [Endoplasmic Reticulum Membrane]
4. Anteisopentadecanoyl-CoA + LPA(i-20:0/0:0) => Coenzyme A + PA(i-20:0/a-15:0); enzyme: 1-acyl-sn-glycerol-3-phosphate acyltransferase beta (Agpat2)
5. Water + PA(i-20:0/a-15:0) => DG(i-20:0/a-15:0/0:0) + Phosphate; enzyme: Phosphatidate phosphatase LPIN1 (Lpin1)
6. DG(i-20:0/a-15:0/0:0) + Isoheptadecanoyl-CoA => Coenzyme A + TG(i-20:0/a-15:0/i-17:0); enzyme: Diacylglycerol O-acyltransferase 1 (Dgat1)

## Linked pathways
Glycolysis via Dihydroxyacetone phosphate

## Proteins
Diacylglycerol O-acyltransferase 1 (Dgat1, Q9Z2A7); Glycerol-3-phosphate acyltransferase 1, mitochondrial (Gpam, Q61586); Phosphatidate phosphatase LPIN1 (Lpin1, Q91ZP3); 1-acyl-sn-glycerol-3-phosphate acyltransferase beta (Agpat2, Q8K3K7); Glycerol-3-phosphate dehydrogenase [NAD(+)], cytoplasmic (Gpd1, P13707)

## Metabolites
Anteisopentadecanoyl-CoA; Coenzyme A; DG(i-20:0/a-15:0/0:0); Dihydroxyacetone phosphate; Glycerol 3-phosphate; Hydrogen Ion; Isoeicosanoyl-CoA; Isoheptadecanoyl-CoA; LPA(i-20:0/0:0); NAD; NADH; PA(i-20:0/a-15:0); Phosphate; TG(i-20:0/a-15:0/i-17:0); Water

## References
PMID 8944226

Pathway: De Novo Triacylglycerol Biosynthesis TG(i-20:0/a-15:0/i-17:0) (SMP0103863, PW104903)